AGORA2 Enterococcus faecalis SS 7: Reactions with no subsystem
Organism: Enterococcus faecalis SS 7
11 reactions and 10 genes.

1. ATP synthase (four protons for one ATP), EC 3.6.3.14
   ADP [cytosol] + 4 H+ [extracellular space] + phosphate [cytosol] => ATP [cytosol] + H2O [cytosol] + 3 H+ [cytosol]
   Genes: unknown gene and WO3_RS14515 and WO3_RS14520 and unknown genes and WO3_RS14505 and WO3_RS14510 and unknown gene and WO3_RS14525

2. cytochrome oxidase bd (ubiquinol-8: 2 protons), EC 1.10.3.14
   2 H+ [cytosol] + 0.5 O2 [cytosol] + Ubiquinol-8 [cytosol] => H2O [cytosol] + 2 H+ [extracellular space] + Ubiquinone-8 [cytosol]
   Genes: 1169298.3.1821_19.peg or 1169298.3.1822_17.peg

3. frdo, EC 1.18.1.2
   Reduced ferredoxin + NADP+ => Oxidized ferredoxin + H+ + NADPH  (cytosol)

4. hydrogenase (ubiquinone-8: 2 protons), EC 1.12.99.6
   Hydrogen [cytosol] + 2 H+ [cytosol] + Ubiquinone-8 [cytosol] => 2 H+ [extracellular space] + Ubiquinol-8 [cytosol]
   Genes: unknown gene and WO3_RS12730 and unknown genes

5. NADH dehydrogenase (ubiquinone-8 ), EC 1.6.5.3
   H+ + NADH + Ubiquinone-8 => NAD+ + Ubiquinol-8  (cytosol)
   Genes: WO3_RS12700 or WO3_RS05320

6. cytochrome oxidase bd (menaquinol-8: 2 protons), EC 1.10.3.12
   2 H+ [cytosol] + Menaquinol 8 [cytosol] + 0.5 O2 [cytosol] => H2O [cytosol] + 2 H+ [extracellular space] + Menaquinone 8 [cytosol]
   Genes: 1169298.3.1821_19.peg or 1169298.3.1822_17.peg

7. NADH dehydrogenase (menaquinone-8 & 0 protons), EC 1.6.5.3
   H+ + Menaquinone 8 + NADH => Menaquinol 8 + NAD+  (cytosol)
   Genes: WO3_RS12700 or WO3_RS05320

8. Trimethylamine N-oxide reductase (menaquinol 8), EC 1.6.6.9
   H+ + Menaquinol 8 + Trimethylamine N-oxide => H2O + Menaquinone 8 + trimethylamine  (cytosol)

9. bio1
   0.0079397 10-Formyltetrahydrofolate + 0.0079397 2-Demethylmenaquinone 8 + 0.0079397 5-Methyltetrahydrofolate + 0.0079397 acyl carrier protein + 0.0018061 Peptidoglycan polymer (n subunits) + 0.0079397 Adenosylcobalamin + 0.0018061 Anteisoheptadecanoyllipoteichoic acid (n=24), linked, unsubstituted + 0.0018061 Anteisoheptadecanoyllipoteichoic acid (n=24), linked, N-acetyl-D-glucosamine + 0.0018061 Anteisoheptadecanoyllipoteichoic acid (n=24), linked, D-alanine substituted + 0.0018061 Anteisoheptadecanoyllipoteichoic acid (n=24), linked, glucose substituted + 0.26756 L-alanine + 0.0079397 S-Adenosyl-L-methionine + 0.1934 L-arginine + 0.14833 L-asparagine + 0.14833 L-aspartate + 41.2914 ATP + 0.0079397 calcium(2+) + 0.0079397 Chloride + 0.0085871 cardiolipin (tetraoctadecanoyl, n-C18:0) + 0.0085871 cardiolipin (14-methyl-hexadecanoyl, anteiso-C17) + 0.0085871 cardiolipin (15-methyl-hexadecanoyl, iso-C17) + 0.0079397 CoA + 0.0079397 Co2+ + 0.026124 CTP + 0.0079397 Cu2+ + 0.056954 L-cysteine + 0.016771 dATP + 0.010106 dCTP + 0.010106 dGTP + DNA replication + 0.016771 dTTP + 0.0079397 FAD + 0.0079397 Fe2+ + 0.0079397 Fe3+ + 0.261 L-glutamine + 0.261 L-glutamate + 0.40933 Glycine + 0.0018061 glycerol teichoic acid (n=45), linked, unsubstituted + 0.0018061 glycerol teichoic acid (n=45), linked, D-ala substituted + 0.0018061 glycerol teichoic acid (n=45), linked, glucose substituted + 0.0079397 Reduced glutathione + 0.042403 GTP + 41.257 H+ + 0.081948 L-histidine + 0.0018061 Isoheptadecanoyllipoteichoic acid (n=24), linked, unsubstituted + 0.0018061 Isoheptadecanoyllipoteichoic acid (n=24), linked, N-acetyl-D-glucosamine + 0.0018061 Isoheptadecanoyllipoteichoic acid (n=24), linked, D-alanine substituted + 0.0018061 Isoheptadecanoyllipoteichoic acid (n=24), linked, glucose substituted + 0.27043 L-isoleucine + 0.0079397 potassium + 0.34746 L-leucine + 0.3237 L-lysine + 0.1135 L-methionine + 0.0079397 magnesium + 0.0079397 Mn2+ + 0.0079397 Menaquinone 8 + 0.0079397 NAD+ + 0.0079397 NADP+ + 0.0085871 phosphatidylethanolamine (dioctadecanoyl, n-C18:0) + 0.0085871 Phosphatidylethanolamine (14-methyl-hexadecanoyl, anteiso-C17) + 0.0085871 Phosphatidylethanolamine (15-methyl-hexadecanoyl, iso-C17) + 0.0085871 Phosphatidylglycerol (dioctadecanoyl, n-C18:0) + 0.0085871 Phosphatidylglycerol (14-methyl-hexadecanoyl, anteiso-C17) + 0.0085871 Phosphatidylglycerol (15-methyl-hexadecanoyl, iso-C17) + 0.17619 L-phenylalanine + 0.0079397 Protoheme + 0.16103 L-proline + Protein biosynthesis + 0.0079397 Putrescine + 0.0079397 Pyridoxal 5-phosphate + 0.0079397 Ubiquinone-8 + 0.0079397 Riboflavin + RNA transcription + 0.21675 L-serine + 0.0079397 Siroheme + 0.0079397 sulfate + 0.0079397 Spermidine + 0.0018061 Stearoyllipoteichoic acid (n=24), linked, unsubstituted + 0.0018061 Stearoyllipoteichoic acid (n=24), linked, N-acetyl-D-glucosamine + 0.0018061 Stearoyllipoteichoic acid (n=24), linked, D-alanine substituted + 0.0018061 Stearoyllipoteichoic acid (n=24), linked, glucose substituted + 0.0018061 minor teichoic acid (acetylgalactosamine glucose phosphate, n=30) + 0.0079397 5,6,7,8-Tetrahydrofolate + 0.0079397 Thiamine diphosphate + 0.18684 L-threonine + 0.054496 L-tryptophan + 0.11104 L-tyrosine + 0.0018061 Undecaprenyl diphosphate + 0.028225 UTP + 0.30772 L-valine + 0.0079397 Zinc => 0.0072242 Peptidoglycan polymer (n-1 subunits) + 41.257 ADP + 0.0079397 apoprotein + Produced biomass + 0.0079397 Cobinamide + 0.0079397 5,6-Dimethylbenzimidazole + 45.354 H2O + 41.2491 phosphate + 0.1849 Diphosphate  (cytosol)

10. NADH dehydrogenase (demethylmenaquinone-8 & 0 protons), EC 1.6.5.3
   2-Demethylmenaquinone 8 + H+ + NADH => 2-Demethylmenaquinol 8 + NAD+  (cytosol)
   Genes: WO3_RS05320 or WO3_RS12700

11. Trimethylamine N-oxide reductase (demethylmenaquinol 8), EC 1.6.6.9
   2-Demethylmenaquinol 8 + H+ + Trimethylamine N-oxide => 2-Demethylmenaquinone 8 + H2O + trimethylamine  (cytosol)

Genes: WO3_RS14515, WO3_RS14520, WO3_RS14505, WO3_RS14510, WO3_RS14525, 1169298.3.1821_19.peg, 1169298.3.1822_17.peg, WO3_RS12730, WO3_RS12700, WO3_RS05320